One subsystem of AAA041L13_SEED_model (celawson87/reverseEcology), a genome-scale metabolic model of an organism or community that the file does not name: 6 reactions and 4 genes.
The model file names no subsystems; reactions are grouped by the subsystem or pathway that their identifiers have in BiGG, VMH, KEGG or MetaCyc, so a group may be only a fragment of its pathway.

reaction | equation | compartment | EC | gene rule | PMID
5-methyltetrahydrofolate:NADP+ oxidoreductase | NADP + 5-Methyltetrahydrofolate <=> H+ + 5-10-Methylenetetrahydrofolate + NADPH | cytosol_0 | 1.7.99.5 | kb|g.261700.CDS.567 | -
5-methyltetrahydrofolate:NAD+ oxidoreductase | 5-Methyltetrahydrofolate + NAD <=> H+ + NADH + 5-10-Methylenetetrahydrofolate | cytosol_0 | 1.5.1.20 | kb|g.261700.CDS.567 | -
5,10-methylenetetrahydrofolate:NADP+ oxidoreductase | NADP + 5-10-Methylenetetrahydrofolate <=> 5-10-Methenyltetrahydrofolate + NADPH | cytosol_0 | 1.5.1.5 | kb|g.261700.CDS.207 and kb|g.261700.CDS.207 | -
5,10-Methenyltetrahydrofolate 5-hydrolase(decyclizing) | H2O + 5-10-Methenyltetrahydrofolate <=> 10-Formyltetrahydrofolate + H+ | cytosol_0 | 3.5.4.9 | (kb|g.261700.CDS.207 and kb|g.261700.CDS.207) or kb|g.261700.CDS.574 | -
Formate:tetrahydrofolate ligase (ADP-forming) | ATP + Tetrahydrofolate + Formate <=> 10-Formyltetrahydrofolate + Phosphate + ADP | cytosol_0 | 3.5.4.9 | kb|g.261700.CDS.574 | -
5-Formyltetrahydrofolate cyclo-ligase (ADP-forming) | ATP + 5-Formyltetrahydrofolate => 5-10-Methenyltetrahydrofolate + Phosphate + ADP | cytosol_0 | 6.3.3.2 | kb|g.261700.CDS.491 | -

Subsystem: One carbon pool by folate